173.210 (emmamglass/PATHGENN): Histidine metabolism
Organism: Leptospira interrogans
11 reactions and 14 genes.
The model file names no subsystems; reactions are grouped by the subsystem or pathway that their identifiers have in BiGG, VMH, KEGG or MetaCyc, so a group may be only a fragment of its pathway.
Identifiers like cthe:Chro_2389 are KEGG genes, often of other species, which seem to stand in for this genome's matching genes.

1. N-Methylhistamine:Oxygen Oxidoreductase (Deaminating) (Copper-Containing) (rxn03195_c), EC 1.4.3.4
   3-Methylhistamine + H2O + O2 -> Methylimidazoleacetaldehyde + NH3 + H2O2  (cytosol)
   Genes: cthe:Chro_2389 or grs:C7S20_17155

2. Imidazole acetaldehyde:NAD+ oxidoreductase (rxn32516_c), EC 1.2.1.3
   Imidazole acetaldehyde + H2O + NAD <-> 4-Imidazoleacetate + NADH + 2 H+  (cytosol)
   Genes: sld:T261_0279 or lil:LA_0869

3. Phosphoribosyladenosine Triphosphate:Pyrophosphate Phosphoribosyltransferase (rxn19213_c), EC 2.4.2.17
   ATP + PRPP -> Phosphoribosyl-ATP + PPi + H+  (cytosol)
   Genes: lil:LA_1111 or lil:LA_1262

4. Phosphoribosyl-Atp Pyrophosphatase (rxn19898_c), EC 3.6.1.31
   H2O + Phosphoribosyl-ATP -> PPi + 2 H+ + Phosphoribosyl-AMP  (cytosol)
   Genes: lil:LB_079

5. 1-(5-phospho-D-ribosyl)-AMP 1,6-hydrolase (rxn30697_c), EC 3.5.4.19
   Phosphoribosyl-AMP + H2O <-> phosphoribosylformiminoaicar-phosphate  (cytosol)
   Genes: lic:LIC_13016

6. 1-(5-Phosphoribosyl)-5-[(5-Phosphoribosylamino)Methylideneamino]Imidazole-4-Carboxamide Ketol-Isomerase (rxn20608_c), EC 5.3.1.16
   phosphoribosylformiminoaicar-phosphate <-> phosphoribulosylformimino-AICAR-phosphate  (cytosol)
   Genes: lil:LA_0126

7. GLUTAMIDOTRANS-RXN (rxn19830_c), EC 2.4.2.-, 4.1.3.-, 4.3.2.10
   phosphoribulosylformimino-AICAR-phosphate + L-Glutamine -> D-erythro-imidazol-glycerol-phosphate + L-Glutamate + H+ + AICAR  (cytosol)
   Genes: lil:LA_2506 or lil:LA_0125

8. 5-Amino-2-oxopentanoate:2-oxoglutarate aminotransferase (rxn38148_c), EC 2.6.1.9
   imidazole acetol-phosphate + L-Glutamate <-> L-histidinol-phosphate + 2-Oxoglutarate  (cytosol)
   Genes: lis:LIL_11112

9. D-erythro-1-(Imidazol-4-yl)glycerol 3-phosphate hydro-lyase (rxn30708_c), EC 4.2.1.19
   D-erythro-imidazol-glycerol-phosphate -> H2O + imidazole acetol-phosphate  (cytosol)
   Genes: lil:LA_0124

10. Histidinol dehydrogenase (rxn19896_c), EC 1.1.1.23
   L-Histidinol + NAD <-> NADH + H+ + L-Histidinal  (cytosol)
   Genes: lil:LA_2515

11. Histidinal dehydrogenase (rxn19892_c), EC 1.1.1.23
   L-Histidinal + H2O + NAD <-> L-Histidine + NADH + 2 H+  (cytosol)
   Genes: lil:LA_2515

Genes: cthe:Chro_2389, grs:C7S20_17155, lic:LIC_13016, sld:T261_0279, lil:LA_0869, lil:LA_1111, lil:LA_1262, lil:LA_2506, lil:LA_0125, lil:LB_079, lil:LA_2515, lis:LIL_11112, lil:LA_0126, lil:LA_0124